AGORA2 Brachyspira pilosicoli P43 6 78: Biotin metabolism
Organism: Brachyspira pilosicoli P43 6 78
6 reactions and 5 genes.

1. adenosylmethionine-8-amino-7-oxononanoate transaminase (AMAOTr), EC 2.6.1.62
   8-Amino-7-oxononanoate + S-Adenosyl-L-methionine ⇌ S-Adenosyl-4-methylthio-2-oxobutanoate + 7,8-Diaminononanoate  (cytosol)
   Genes: BPP43_RS10480

2. dethiobiotin synthase (DBTS), EC 6.3.3.3
   ATP + CO2 + 7,8-Diaminononanoate → ADP + Dethiobiotin + 3 H+ + phosphate  (cytosol)
   Genes: BPP43_RS10485

3. Biotin synthase (BTS4), EC 2.8.1.6
   S-Adenosyl-L-methionine + Dethiobiotin + Sulfur → Biotin + 5-Deoxyadenosine + H+ + L-methionine  (cytosol)
   Genes: BPP43_RS10490

4. Biotin-amide amidohydrolase (BAAH)
   Biotin amide + H2O ⇌ Biotin + Ammonium  (cytosol)
   Genes: BPP43_RS10830

5. biotin-carboxyl-carrier-protein:carbon-dioxide ligase (ADP-forming) (BTNCLi)
   Holocarboxylase (biotin covalent bound to Lys residue of apoC) + ATP + Bicarbonate → ADP + Carboxybiotin-carboxyl-carrier protein + H+ + phosphate  (cytosol)
   Genes: unknown genes and BPP43_RS04175

6. Biotinidase (Biotin) (BTND1), EC 3.5.1.12
   Biocytin + H2O → Biotin + L-lysine  (cytosol)
   Genes: BPP43_RS10830

Genes: BPP43_RS10480, BPP43_RS10830, BPP43_RS04175, BPP43_RS10490, BPP43_RS10485